# Bacterial secretion system - Legionella pneumophila 2300/99 Alcoy (serogroup 1)
KEGG pathway lpa03070
Organism: Legionella pneumophila 2300/99 Alcoy (serogroup 1) (Prokaryotes > Bacteria > other Gammaproteobacteria > Legionella)
The steps and any description are KEGG's general ones. This genome's genes are matched to them by orthology.
Class: Environmental Information Processing > Membrane transport

[Genes]
  lpa_01087: outer membrane factor, OMF family [K12340]
  tolC (lpa_04277): Outer membrane protein [K12340]
  lspD (lpa_01949): type II protein secretion LspD [K02453]
  lpa_01353: hypothetical protein [K02452]
  lpa_02010: general secretion pathway protein F [K02455]
  lpa_02009: type II protein secretion LspG [K02456]
  ispH (lpa_02008): general secretion pathway protein H [K02457]
  lpa_02007: general secretion pathway protein I [K02458]
  lpa_02006: general secretion pathway protein J [K02459]
  lspK (lpa_02004): general secretion pathway protein K [K02460]
  lpa_02700: general secretion pathway protein L [K02461]
  yghD (lpa_02701): general secretion pathway protein M [K02462]
  lspE (lpa_01948): type II protein secretion ATPase LspE [K02454; EC 7.4.2.8]
  secD (lpa_02918): protein export protein [K03072]
  secF (lpa_02917): protein export protein SecF [K03074]
  secE (lpa_00522): preprotein translocase SecE subunit [K03073]
  secG (lpa_04061): preprotein translocase SecG subunit [K03075]
  secY (lpa_00561): preprotein translocase SecY subunit [K03076]
  yajC (lpa_02919): preprotein translocase YajC subunit [K03210]
  lpa_04400: preprotein translocase YidC subunit [K03217]
  secA (lpa_02131): preprotein translocase SecA subunit [K03070; EC 7.4.2.8]
  ftsY (lpa_03902): signal recognition particle receptor [K03110]
  secB (lpa_03309): preprotein translocase SecB subunit [K03071]
  ffh (lpa_00628): signal recognition particle, subunit SRP54 [K03106; EC 3.6.5.4]
  lpa_04243: sec-independent protein translocase protein TatA [K03116]
  tatB (lpa_04245): sec-independent protein translocase protein TatB [K03117]
  lpa_04286: sec-independent protein translocase protein TatC [K03118]
  lpa_00239: hypothetical protein [K03205; EC 7.4.2.8]
  traG (lpa_00815): Conjugal transfer protein traG [K03205; EC 7.4.2.8]
